Betaproteobacteria_bacterium (AuReMe/HoloInteract): pentose phosphate pathway (partial)
Organism: Betaproteobacteria bacterium
3 reactions and 5 genes.

reaction | equation | compartment | EC | gene rule | PMID
RIBULP3EPIM-RXN: ribulose-phosphate 3-epimerase | D-ribulose 5-phosphate ⇌ D-xylulose 5-phosphate | cytosol | - | IPN24_19080 | -
1TRANSKETO-RXN: transketolase | D-sedoheptulose 7-phosphate + D-glyceraldehyde 3-phosphate ⇌ D-ribose 5-phosphate + D-xylulose 5-phosphate | cytosol | - | (IPN24_06125) or (IPN24_06120) or (IPN24_08925) or (IPN24_08795) | -
2TRANSKETO-RXN: transketolase | D-erythrose 4-phosphate + D-xylulose 5-phosphate ⇌ β-D-fructofuranose 6-phosphate + D-glyceraldehyde 3-phosphate | cytosol | - | (IPN24_06125) or (IPN24_06120) or (IPN24_08925) or (IPN24_08795) | -

Genes: IPN24_06125, IPN24_06120, IPN24_08925, IPN24_08795, IPN24_19080